One subsystem of AGORA 1.03 Butyricicoccus pullicaecorum 1.2, a genome-scale metabolic model of Butyricicoccus pullicaecorum 1.2: 7 reactions and 15 genes.

- D-Glutamate <=> L-glutamate(1-) in the cytosol. glutamate racemase (EC 5.1.1.3), encoded by 1203606.4.peg.2674.
- ATP + L-glutamate(1-) + Ammonium => ADP + L-glutamine + H+ + phosphate in the cytosol. Glutamine Synthetase (EC 6.3.1.2), encoded by 1203606.4.peg.1410 or 1203606.4.peg.2489 or 1203606.4.peg.3140.
- L-glutamine + H2O => L-glutamate(1-) + Ammonium in the cytosol. glutaminase (EC 1.4.1.13, 1.4.7.1, 3.5.1.2), encoded by g.31101.CDS.2248.
- L-glutamate(1-) + H+ => 4-Aminobutanoate + CO2 in the cytosol. Glutamate Decarboxylase (EC 4.1.1.15), encoded by g.31101.CDS.201.
- L-glutamate(1-) + H2O + NADP+ <=> 2-Oxoglutarate + H+ + NADPH + Ammonium in the cytosol. glutamate dehydrogenase (NADP) (EC 1.4.1.13, 1.4.1.3, 1.4.1.4), encoded by 1203606.4.peg.2180.
- 2 L-glutamate(1-) + NADP+ <=> 2-Oxoglutarate + L-glutamine + H+ + NADPH in the cytosol. L-Glutamate:NADP+ oxidoreductase (transaminating), encoded by (g.31101.CDS.2412 or g.31101.CDS.1341 or g.31101.CDS.1310) and g.31101.CDS.3017.
- 2-Oxoglutarate + L-glutamine + H+ + NADPH => 2 L-glutamate(1-) + NADP+ in the cytosol. glutamate synthase (NADPH) (EC 1.4.1.13), encoded by 1203606.4.peg.1384 or 1203606.4.peg.1535 or 1203606.4.peg.2065 or 1203606.4.peg.3142.

Genes: 1203606.4.peg.1410, 1203606.4.peg.2489, 1203606.4.peg.3140, g.31101.CDS.201, 1203606.4.peg.2180, g.31101.CDS.2248, g.31101.CDS.2412, g.31101.CDS.1341, g.31101.CDS.1310, g.31101.CDS.3017, 1203606.4.peg.2674, 1203606.4.peg.1384, 1203606.4.peg.1535, 1203606.4.peg.2065, 1203606.4.peg.3142

Subsystem: Glutamate metabolism